One subsystem of Lactobacillus helveticus DPC 4571 (Tjmoutinho/Lactobacillus), a genome-scale metabolic model of Lactobacillus helveticus DPC 4571: 4 reactions and 1 gene.
The model file names no subsystems; reactions are grouped by the subsystem or pathway that their identifiers have in BiGG, VMH, KEGG or MetaCyc, so a group may be only a fragment of its pathway.

reaction | equation | compartment | EC | gene rule | PMID
chenodeoxycholoyltaurine amidohydrolase | H2O + Taurochenodeoxycholate <-> Taurine + Chenodiol | cytosol | 3.5.1.24, 3.5.1.74 | 405566_._6_._peg_._569 | -
Taurocholate amidohydrolase | H2O + Taurocholate <-> Taurine + Cholate | cytosol | 3.5.1.24 | 405566_._6_._peg_._569 | -
Glycocholate amidohydrolase | H2O + Glycocholate <-> Glycine + Cholate | cytosol | 3.5.1.24 | 405566_._6_._peg_._569 | -
Glycochenodeoxycholate amidohydrolase | H2O + Glycochenodeoxycholate <-> Glycine + Chenodiol | cytosol | 3.5.1.24 | 405566_._6_._peg_._569 | -

Subsystem: Primary bile acid biosynthesis